One subsystem of AGORA2 Enterococcus faecalis ATCC 10100, a genome-scale metabolic model of Enterococcus faecalis ATCC 10100, version 2.01: 5 reactions and 9 genes.

1. CMP-N-acetylneuraminate:alpha-N-acetylneuraminyl-2,3-beta-D-galactoside alpha-2,8-N-acetylneuraminyltransferase
   CMP-N-acetyl-beta-neuraminate(2-) + alpha-N-acetylneuraminosyl-(2->3)-beta-D-galactosyl-(1->4)-beta-D-glucosylceramide(1-) <-> CMP + GD3 + proton  (cytosol)
   Genes: WOW_RS08335

2. CMP-N-acetylneuraminate:alpha-N-acetylneuraminyl-2,3-beta-D-galactoside alpha-2,8-N-acetylneuraminyltransferase
   alpha-N-Acetylneuraminyl-2,3-beta-D-galactosyl-R + CMP-N-acetyl-beta-neuraminate(2-) <-> alpha-N-Acetylneuraminyl-2,8-alpha-N-acetylneuraminyl-2,3-beta-D- galactosyl-R + CMP + proton  (cytosol)
   Genes: WOW_RS08335

3. Acylneuraminyl hydrolase
   N-acetylneuraminate + GT1b <-> GQ1 + Water  (cytosol)
   Genes: WOW_RS09655 or WOW_RS08525 or WOW_RS11180 or WOW_RS09680 or WP_002391620.1

4. Acylneuraminyl hydrolase
   N-acetylneuraminate + D-galactosyl-N-acylsphingosine + proton <-> N-Acetylneuraminyl-Galactosylceramide + Water  (cytosol)
   Genes: WOW_RS09655 or WOW_RS08525 or WOW_RS11180 or WOW_RS09680 or WP_002391620.1

5. D-Galactosyl-N-acetyl-D-galactosaminyl-(N-acetylneuraminyl)-D- galactosyl-D-glucosylceramide galactohydrolase
   ganglioside GM1 + Water <-> N-Acetyl-D-galactosaminyl-1,4-beta-N-acetylneuraminyl-2,3-alpha-D- galactosyl-1,4-beta-D-glucosylceramide + D-Galactose  (cytosol)
   Genes: WP_002391238.1 or WOW_RS12130 or WP_002371930.1

Genes: WOW_RS08335, WOW_RS09655, WOW_RS08525, WOW_RS11180, WOW_RS09680, WP_002391620.1, WP_002391238.1, WOW_RS12130, WP_002371930.1

Subsystem: N-glycan degradation